A KEGG organism pathway
Organism: Diaphorobacter nitroreducens (Prokaryotes > Bacteria > Betaproteobacteria > Diaphorobacter)
Genes are placed on KEGG's reference pathway by orthology. The organism may not use every step.

## Reaction sequence 1
1) Pyruvate => (S)-2-Acetolactate. (S)-2-Acetolactate + CO2 <=> 2 Pyruvate (R00226, EC 2.2.1.6). Catalysed by acetolactate synthase I/II/III large subunit: BA022_03470, BA022_07290, BA022_18295; acetolactate synthase I/III small subunit: BA022_03475.
2) (S)-2-Acetolactate <=> 3-Hydroxy-3-methyl-2-oxobutanoic acid (R05071, EC 1.1.1.86). Catalysed by ketol-acid reductoisomerase: BA022_03480.
3) 3-Hydroxy-3-methyl-2-oxobutanoic acid => (R)-2,3-Dihydroxy-3-methylbutanoate. (R)-2,3-Dihydroxy-3-methylbutanoate + NADP+ <=> 3-Hydroxy-3-methyl-2-oxobutanoic acid + NADPH + H+ (R04440, EC 1.1.1.86). Catalysed by ketol-acid reductoisomerase: BA022_03480.
  Alternative to steps 2-3: (S)-2-Acetolactate => (R)-2,3-Dihydroxy-3-methylbutanoate. (R)-2,3-Dihydroxy-3-methylbutanoate + NADP+ <=> (S)-2-Acetolactate + NADPH + H+ (R04439, EC 1.1.1.86). Catalysed by ketol-acid reductoisomerase: BA022_03480.
4) (R)-2,3-Dihydroxy-3-methylbutanoate => 3-Methyl-2-oxobutanoic acid. (R)-2,3-Dihydroxy-3-methylbutanoate <=> 3-Methyl-2-oxobutanoic acid + H2O (R04441, EC 4.2.1.9). Catalysed by dihydroxy-acid dehydratase: BA022_09855, BA022_09860.
5) 3-Methyl-2-oxobutanoic acid <=> L-Valine. L-Valine + 2-Oxoglutarate <=> 3-Methyl-2-oxobutanoic acid + L-Glutamate (R01214, EC 2.6.1.42). Catalysed by branched-chain amino acid aminotransferase: BA022_13930.
6) New starting compound: 2-Oxobutanoate => (S)-2-Aceto-2-hydroxybutanoate. Pyruvate + 2-Oxobutanoate <=> (S)-2-Aceto-2-hydroxybutanoate + CO2 (R08648, EC 2.2.1.6). Catalysed by acetolactate synthase I/II/III large subunit: BA022_03470, BA022_07290, BA022_18295; acetolactate synthase I/III small subunit: BA022_03475.
7) (S)-2-Aceto-2-hydroxybutanoate <=> (R)-3-Hydroxy-3-methyl-2-oxopentanoate (R05069, EC 1.1.1.86). Catalysed by ketol-acid reductoisomerase: BA022_03480.
8) (R)-3-Hydroxy-3-methyl-2-oxopentanoate => (R)-2,3-Dihydroxy-3-methylpentanoate. (R)-2,3-Dihydroxy-3-methylpentanoate + NADP+ <=> (R)-3-Hydroxy-3-methyl-2-oxopentanoate + NADPH + H+ (R05068, EC 1.1.1.86). Catalysed by ketol-acid reductoisomerase: BA022_03480.
9) (R)-2,3-Dihydroxy-3-methylpentanoate => (S)-3-Methyl-2-oxopentanoic acid. (R)-2,3-Dihydroxy-3-methylpentanoate <=> (S)-3-Methyl-2-oxopentanoic acid + H2O (R05070, EC 4.2.1.9). Catalysed by dihydroxy-acid dehydratase: BA022_09855, BA022_09860.
10) (S)-3-Methyl-2-oxopentanoic acid <=> L-Isoleucine. L-Isoleucine + 2-Oxoglutarate <=> (S)-3-Methyl-2-oxopentanoic acid + L-Glutamate (R02199, EC 2.6.1.42). Catalysed by branched-chain amino acid aminotransferase: BA022_13930.

## Reaction sequence 2
1) L-Aspartate => 4-Phospho-L-aspartate. ATP + L-Aspartate <=> ADP + 4-Phospho-L-aspartate (R00480, EC 2.7.2.4). Catalysed by aspartate kinase: BA022_02790.
2) 4-Phospho-L-aspartate => L-Aspartate 4-semialdehyde. L-Aspartate 4-semialdehyde + Orthophosphate + NADP+ <=> 4-Phospho-L-aspartate + NADPH + H+ (R02291, EC 1.2.1.11). Catalysed by aspartate-semialdehyde dehydrogenase: BA022_00820.
3) L-Aspartate 4-semialdehyde => (2S,4S)-4-Hydroxy-2,3,4,5-tetrahydrodipicolinate. L-Aspartate 4-semialdehyde + Pyruvate <=> (2S,4S)-4-Hydroxy-2,3,4,5-tetrahydrodipicolinate + H2O (R10147, EC 4.3.3.7). Catalysed by 4-hydroxy-tetrahydrodipicolinate synthase: BA022_10165.
4) (2S,4S)-4-Hydroxy-2,3,4,5-tetrahydrodipicolinate => 2,3,4,5-Tetrahydrodipicolinate. 2,3,4,5-Tetrahydrodipicolinate + NAD+ + H2O <=> (2S,4S)-4-Hydroxy-2,3,4,5-tetrahydrodipicolinate + NADH + H+ (R04198, EC 1.17.1.8). Catalysed by 4-hydroxy-tetrahydrodipicolinate reductase: BA022_16240. Alternatively: 2,3,4,5-Tetrahydrodipicolinate + NADP+ + H2O <=> (2S,4S)-4-Hydroxy-2,3,4,5-tetrahydrodipicolinate + NADPH + H+ (R04199, EC 1.17.1.8). Catalysed by 4-hydroxy-tetrahydrodipicolinate reductase: BA022_16240.
5) 2,3,4,5-Tetrahydrodipicolinate => N-Succinyl-2-L-amino-6-oxoheptanedioate. Succinyl-CoA + 2,3,4,5-Tetrahydrodipicolinate + H2O <=> CoA + N-Succinyl-2-L-amino-6-oxoheptanedioate (R04365, EC 2.3.1.117). Catalysed by 2,3,4,5-tetrahydropyridine-2,6-dicarboxylate N-succinyltransferase: BA022_04115.
6) N-Succinyl-2-L-amino-6-oxoheptanedioate => N-Succinyl-LL-2,6-diaminoheptanedioate. N-Succinyl-LL-2,6-diaminoheptanedioate + 2-Oxoglutarate <=> N-Succinyl-2-L-amino-6-oxoheptanedioate + L-Glutamate (R04475, EC 2.6.1.17). Catalysed by acetylornithine/N-succinyldiaminopimelate aminotransferase: BA022_01555, BA022_04390; N-succinyldiaminopimelate aminotransferase: BA022_04120.
7) N-Succinyl-LL-2,6-diaminoheptanedioate => LL-2,6-Diaminoheptanedioate. N-Succinyl-LL-2,6-diaminoheptanedioate + H2O <=> Succinate + LL-2,6-Diaminoheptanedioate (R02734, EC 3.5.1.18). Catalysed by succinyl-diaminopimelate desuccinylase: BA022_04105.
8) LL-2,6-Diaminoheptanedioate <=> meso-2,6-Diaminoheptanedioate (R02735, EC 5.1.1.7). Catalysed by diaminopimelate epimerase: BA022_17435.
9) meso-2,6-Diaminoheptanedioate => L-Lysine. meso-2,6-Diaminoheptanedioate <=> L-Lysine + CO2 (R00451, EC 4.1.1.20). Catalysed by diaminopimelate decarboxylase: BA022_11250.

## Reaction sequence 3
1) Phosphoenolpyruvate + D-Erythrose 4-phosphate => 2-Dehydro-3-deoxy-D-arabino-heptonate 7-phosphate. Phosphoenolpyruvate + D-Erythrose 4-phosphate + H2O <=> 2-Dehydro-3-deoxy-D-arabino-heptonate 7-phosphate + Orthophosphate (R01826, EC 2.5.1.54). Catalysed by 3-deoxy-7-phosphoheptulonate synthase: BA022_14800, BA022_17650.
2) 2-Dehydro-3-deoxy-D-arabino-heptonate 7-phosphate => 3-Dehydroquinate. 2-Dehydro-3-deoxy-D-arabino-heptonate 7-phosphate <=> 3-Dehydroquinate + Orthophosphate (R03083, EC 4.2.3.4). Catalysed by 3-dehydroquinate synthase: BA022_11210.
3) 3-Dehydroquinate => 3-Dehydroshikimate. 3-Dehydroquinate <=> 3-Dehydroshikimate + H2O (R03084, EC 4.2.1.10). Catalysed by 3-dehydroquinate dehydratase II: BA022_02700.
4) 3-Dehydroshikimate => Shikimate. Shikimate + NADP+ <=> 3-Dehydroshikimate + NADPH + H+ (R02413, EC 1.1.1.25). Catalysed by shikimate dehydrogenase: BA022_17590.
5) Shikimate => Shikimate 3-phosphate. ATP + Shikimate <=> ADP + Shikimate 3-phosphate (R02412, EC 2.7.1.71). Catalysed by shikimate kinase: BA022_14095.
6) Shikimate 3-phosphate => 5-O-(1-Carboxyvinyl)-3-phosphoshikimate. Phosphoenolpyruvate + Shikimate 3-phosphate <=> Orthophosphate + 5-O-(1-Carboxyvinyl)-3-phosphoshikimate (R03460, EC 2.5.1.19). Catalysed by 3-phosphoshikimate 1-carboxyvinyltransferase: BA022_07030.
7) 5-O-(1-Carboxyvinyl)-3-phosphoshikimate => Chorismate. 5-O-(1-Carboxyvinyl)-3-phosphoshikimate <=> Chorismate + Orthophosphate (R01714, EC 4.2.3.5). Catalysed by chorismate synthase: BA022_02990.

## Reaction sequence 4 (genes listed for only part of it)
1) 5-Phospho-alpha-D-ribose 1-diphosphate => 1-(5-Phospho-D-ribosyl)-ATP. 1-(5-Phospho-D-ribosyl)-ATP + Diphosphate <=> ATP + 5-Phospho-alpha-D-ribose 1-diphosphate (R01071, EC 2.4.2.17). Catalysed by ATP phosphoribosyltransferase: BA022_11100; ATP phosphoribosyltransferase regulatory subunit: BA022_09305.
2) 1-(5-Phospho-D-ribosyl)-ATP => Phosphoribosyl-AMP. 1-(5-Phospho-D-ribosyl)-ATP + H2O <=> Phosphoribosyl-AMP + Diphosphate (R04035, EC 3.6.1.31). Catalysed by phosphoribosyl-ATP pyrophosphohydrolase: BA022_11030.
3) Phosphoribosyl-AMP => 5-(5-Phospho-D-ribosylaminoformimino)-1-(5-phosphoribosyl)-imidazole-4-carboxamide. Phosphoribosyl-AMP + H2O <=> 5-(5-Phospho-D-ribosylaminoformimino)-1-(5-phosphoribosyl)-imidazole-4-carboxamide (R04037, EC 3.5.4.19). Catalysed by phosphoribosyl-AMP cyclohydrolase: hisI (BA022_11035).
4) 5-(5-Phospho-D-ribosylaminoformimino)-1-(5-phosphoribosyl)-imidazole-4-carboxamide <=> N-(5'-Phospho-D-1'-ribulosylformimino)-5-amino-1-(5''-phospho-D-ribosyl)-4-imidazolecarboxamide (R04640, EC 5.3.1.16). Catalysed by phosphoribosylformimino-5-aminoimidazole carboxamide ribotide isomerase: BA022_11070.
5) N-(5'-Phospho-D-1'-ribulosylformimino)-5-amino-1-(5''-phospho-D-ribosyl)-4-imidazolecarboxamide => D-erythro-1-(Imidazol-4-yl)glycerol 3-phosphate. N-(5'-Phospho-D-1'-ribulosylformimino)-5-amino-1-(5''-phospho-D-ribosyl)-4-imidazolecarboxamide + L-Glutamine <=> D-erythro-1-(Imidazol-4-yl)glycerol 3-phosphate + 1-(5'-Phosphoribosyl)-5-amino-4-imidazolecarboxamide + L-Glutamate (R04558, EC 4.3.2.10). Catalysed by imidazole glycerol-phosphate synthase subunit HisF: BA022_11040; imidazole glycerol-phosphate synthase subunit HisH: BA022_11075.
6) D-erythro-1-(Imidazol-4-yl)glycerol 3-phosphate => 3-(Imidazol-4-yl)-2-oxopropyl phosphate. D-erythro-1-(Imidazol-4-yl)glycerol 3-phosphate <=> 3-(Imidazol-4-yl)-2-oxopropyl phosphate + H2O (R03457, EC 4.2.1.19). Catalysed by imidazoleglycerol-phosphate dehydratase: BA022_11080.
7) 3-(Imidazol-4-yl)-2-oxopropyl phosphate => L-Histidinol phosphate. L-Histidinol phosphate + 2-Oxoglutarate <=> 3-(Imidazol-4-yl)-2-oxopropyl phosphate + L-Glutamate (R03243, EC 2.6.1.9). Catalysed by histidinol-phosphate aminotransferase: BA022_01070, BA022_11085.
8) L-Histidinol phosphate => L-Histidinol. Reaction R03013. No gene is listed for this step.
9) L-Histidinol => L-Histidinal. L-Histidinol + NAD+ <=> L-Histidinal + NADH + H+ (R03012, EC 1.1.1.23). Catalysed by histidinol dehydrogenase: BA022_11095.
10) L-Histidinal => L-Histidine. L-Histidinal + H2O + NAD+ <=> L-Histidine + NADH + H+ (R01163, EC 1.1.1.23). Catalysed by histidinol dehydrogenase: BA022_11095.

## Reaction sequence 5
1) Chorismate => Anthranilate. Chorismate + Ammonia <=> Anthranilate + Pyruvate + H2O (R00985, EC 4.1.3.27). Catalysed by anthranilate synthase component I: BA022_13120; anthranilate synthase component II: BA022_13110. Alternatively: Chorismate + L-Glutamine <=> Anthranilate + Pyruvate + L-Glutamate (R00986, EC 4.1.3.27). Catalysed by anthranilate synthase component I: BA022_13120; anthranilate synthase component II: BA022_13110.
2) Anthranilate => N-(5-Phospho-D-ribosyl)anthranilate. N-(5-Phospho-D-ribosyl)anthranilate + Diphosphate <=> Anthranilate + 5-Phospho-alpha-D-ribose 1-diphosphate (R01073, EC 2.4.2.18). Catalysed by anthranilate phosphoribosyltransferase: BA022_13105.
3) N-(5-Phospho-D-ribosyl)anthranilate <=> 1-(2-Carboxyphenylamino)-1-deoxy-D-ribulose 5-phosphate (R03509, EC 5.3.1.24). Catalysed by phosphoribosylanthranilate isomerase: BA022_00805.
4) 1-(2-Carboxyphenylamino)-1-deoxy-D-ribulose 5-phosphate => Indoleglycerol phosphate. 1-(2-Carboxyphenylamino)-1-deoxy-D-ribulose 5-phosphate <=> Indoleglycerol phosphate + CO2 + H2O (R03508, EC 4.1.1.48). Catalysed by indole-3-glycerol phosphate synthase: trpC (BA022_13100).
5) Indoleglycerol phosphate => L-Tryptophan. L-Serine + Indoleglycerol phosphate <=> L-Tryptophan + D-Glyceraldehyde 3-phosphate + H2O (R02722, EC 4.2.1.20). Catalysed by tryptophan synthase alpha chain: BA022_00795; tryptophan synthase beta chain: BA022_00800, BA022_05085.

## Reaction sequence 6
1) Glycerone phosphate <=> D-Glyceraldehyde 3-phosphate. D-Glyceraldehyde 3-phosphate <=> Glycerone phosphate (R01015, EC 5.3.1.1). Catalysed by triosephosphate isomerase (TIM): BA022_10440.
2) D-Glyceraldehyde 3-phosphate <=> 3-Phospho-D-glyceroyl phosphate. D-Glyceraldehyde 3-phosphate + Orthophosphate + NAD+ <=> 3-Phospho-D-glyceroyl phosphate + NADH + H+ (R01061, EC 1.2.1.12). Catalysed by glyceraldehyde 3-phosphate dehydrogenase (phosphorylating): BA022_16040.
3) 3-Phospho-D-glyceroyl phosphate <=> 3-Phospho-D-glycerate. ATP + 3-Phospho-D-glycerate <=> ADP + 3-Phospho-D-glyceroyl phosphate (R01512, EC 2.7.2.3). Catalysed by phosphoglycerate kinase: BA022_15380.
4) 3-Phospho-D-glycerate <=> 2-Phospho-D-glycerate. 2-Phospho-D-glycerate <=> 3-Phospho-D-glycerate (R01518, EC 5.4.2.11). Catalysed by 2,3-bisphosphoglycerate-dependent phosphoglycerate mutase: gpmA (BA022_18210); 2,3-bisphosphoglycerate-dependent phosphoglycerate mutase: BA022_12405.
5) 2-Phospho-D-glycerate <=> Phosphoenolpyruvate. 2-Phospho-D-glycerate <=> Phosphoenolpyruvate + H2O (R00658, EC 4.2.1.11). Catalysed by enolase 1/2/3: BA022_10225.
6) Phosphoenolpyruvate => Pyruvate. ATP + Pyruvate <=> ADP + Phosphoenolpyruvate (R00200, EC 2.7.1.40). Catalysed by pyruvate kinase: BA022_16065.

## Reaction sequence 7
1) L-Aspartate => 4-Phospho-L-aspartate. Reaction R00480 (BA022_02790), as in step 1 of reaction sequence 2.
2) 4-Phospho-L-aspartate => L-Aspartate 4-semialdehyde. Reaction R02291 (BA022_00820), as in step 2 of reaction sequence 2.
3) L-Aspartate 4-semialdehyde => L-Homoserine. L-Homoserine + NAD+ <=> L-Aspartate 4-semialdehyde + NADH + H+ (R01773, EC 1.1.1.3). Catalysed by homoserine dehydrogenase: BA022_00965, BA022_14840. Alternatively: L-Homoserine + NADP+ <=> L-Aspartate 4-semialdehyde + NADPH + H+ (R01775, EC 1.1.1.3). Catalysed by homoserine dehydrogenase: BA022_00965, BA022_14840.
4) L-Homoserine => O-Phospho-L-homoserine. ATP + L-Homoserine <=> ADP + O-Phospho-L-homoserine (R01771, EC 2.7.1.39). Catalysed by homoserine kinase type II: BA022_00390.
5) O-Phospho-L-homoserine => L-Threonine. O-Phospho-L-homoserine + H2O <=> L-Threonine + Orthophosphate (R01466, EC 4.2.3.1). Catalysed by threonine synthase: BA022_00970.

## Reaction sequence 8
1) L-Glutamate => N-Acetyl-L-glutamate. Acetyl-CoA + L-Glutamate <=> CoA + N-Acetyl-L-glutamate (R00259, EC 2.3.1.1). Catalysed by glutamate N-acetyltransferase / amino-acid N-acetyltransferase: BA022_10930; amino-acid N-acetyltransferase: BA022_06385.
2) N-Acetyl-L-glutamate => N-Acetyl-L-glutamate 5-phosphate. ATP + N-Acetyl-L-glutamate <=> ADP + N-Acetyl-L-glutamate 5-phosphate (R02649, EC 2.7.2.8). Catalysed by acetylglutamate kinase: BA022_12030.
3) N-Acetyl-L-glutamate 5-phosphate => N-Acetyl-L-glutamate 5-semialdehyde. N-Acetyl-L-glutamate 5-semialdehyde + Orthophosphate + NADP+ <=> N-Acetyl-L-glutamate 5-phosphate + NADPH + H+ (R03443, EC 1.2.1.38). Catalysed by N-acetyl-gamma-glutamyl-phosphate reductase: BA022_15420.
4) N-Acetyl-L-glutamate 5-semialdehyde => N-Acetylornithine. N-Acetylornithine + 2-Oxoglutarate <=> N-Acetyl-L-glutamate 5-semialdehyde + L-Glutamate (R02283, EC 2.6.1.11). Catalysed by acetylornithine/N-succinyldiaminopimelate aminotransferase: BA022_01555, BA022_04390.
5) N-Acetylornithine => L-Ornithine. N-Acetylornithine + L-Glutamate <=> L-Ornithine + N-Acetyl-L-glutamate (R02282, EC 2.3.1.35). Catalysed by glutamate N-acetyltransferase / amino-acid N-acetyltransferase: BA022_10930.

## Reaction sequence 9
1) D-Fructose 6-phosphate + D-Glyceraldehyde 3-phosphate <=> D-Erythrose 4-phosphate + D-Xylulose 5-phosphate (R01067, EC 2.2.1.1). Catalysed by transketolase: BA022_16045.
2) D-Erythrose 4-phosphate + D-Fructose 6-phosphate <=> Sedoheptulose 7-phosphate + D-Glyceraldehyde 3-phosphate. Sedoheptulose 7-phosphate + D-Glyceraldehyde 3-phosphate <=> D-Erythrose 4-phosphate + D-Fructose 6-phosphate (R08575, EC 2.2.1.2). Catalysed by transaldolase: BA022_11345.
3) Sedoheptulose 7-phosphate + D-Glyceraldehyde 3-phosphate <=> D-Ribose 5-phosphate + D-Xylulose 5-phosphate (R01641, EC 2.2.1.1). Catalysed by transketolase: BA022_16045.
4) D-Xylulose 5-phosphate <=> D-Ribulose 5-phosphate. D-Ribulose 5-phosphate <=> D-Xylulose 5-phosphate (R01529, EC 5.1.3.1). Catalysed by ribulose-phosphate 3-epimerase: BA022_13150.
5) D-Ribulose 5-phosphate <=> D-Ribose 5-phosphate. D-Ribose 5-phosphate <=> D-Ribulose 5-phosphate (R01056, EC 5.3.1.6). Catalysed by ribose 5-phosphate isomerase A: BA022_05835.

## Reaction sequence 10
1) 3-Phospho-D-glycerate <=> 3-Phosphonooxypyruvate. 3-Phospho-D-glycerate + NAD+ <=> 3-Phosphonooxypyruvate + NADH + H+ (R01513, EC 1.1.1.95). Catalysed by D-3-phosphoglycerate dehydrogenase / 2-oxoglutarate reductase: BA022_05450, BA022_10765.
2) 3-Phosphonooxypyruvate <=> O-Phospho-L-serine. O-Phospho-L-serine + 2-Oxoglutarate <=> 3-Phosphonooxypyruvate + L-Glutamate (R04173, EC 2.6.1.52). Catalysed by phosphoserine aminotransferase: BA022_07015.
3) O-Phospho-L-serine => L-Serine. O-Phospho-L-serine + H2O <=> L-Serine + Orthophosphate (R00582, EC 3.1.3.3). Catalysed by phosphoserine phosphatase: BA022_01170.

## Reaction sequence 11
1) Chorismate <=> Prephenate (R01715, EC 5.4.99.5). Catalysed by chorismate mutase / prephenate dehydratase: BA022_07020.
2) Prephenate => Phenylpyruvate. Prephenate <=> Phenylpyruvate + H2O + CO2 (R01373, EC 4.2.1.51). Catalysed by chorismate mutase / prephenate dehydratase: BA022_07020.
3) Phenylpyruvate => L-Phenylalanine. L-Phenylalanine + 2-Oxoglutarate <=> Phenylpyruvate + L-Glutamate (R00694, EC 2.6.1.1, 2.6.1.57, 2.6.1.9). Catalysed by aspartate aminotransferase: BA022_14370; histidinol-phosphate aminotransferase: BA022_01070, BA022_11085; aromatic-amino-acid transaminase: BA022_05925.

## Reaction sequence 12
1) Chorismate => Prephenate. Reaction R01715 (BA022_07020), as in step 1 of reaction sequence 11.
2) Prephenate => 3-(4-Hydroxyphenyl)pyruvate. Prephenate + NAD+ <=> 3-(4-Hydroxyphenyl)pyruvate + CO2 + NADH + H+ (R01728, EC 1.3.1.12). Catalysed by prephenate dehydrogenase: BA022_07025.
3) 3-(4-Hydroxyphenyl)pyruvate => L-Tyrosine. L-Tyrosine + 2-Oxoglutarate <=> 3-(4-Hydroxyphenyl)pyruvate + L-Glutamate (R00734, EC 2.6.1.1, 2.6.1.57, 2.6.1.9). Catalysed by aspartate aminotransferase: BA022_14370; histidinol-phosphate aminotransferase: BA022_01070, BA022_11085; aromatic-amino-acid transaminase: BA022_05925.

## Reaction sequence 13
1) Oxaloacetate + Acetyl-CoA => Citrate. Citrate + CoA <=> Acetyl-CoA + H2O + Oxaloacetate (R00351, EC 2.3.3.1, 2.3.3.5). Catalysed by citrate synthase: BA022_02245; 2-methylcitrate synthase: BA022_02830.
2) Citrate => Isocitrate. Citrate <=> cis-Aconitate + H2O (R01325, EC 4.2.1.3). Catalysed by aconitate hydratase: acnA (BA022_09475); aconitate hydratase 2 / 2-methylisocitrate dehydratase: BA022_02300. Then: Isocitrate <=> cis-Aconitate + H2O (R01900, EC 4.2.1.3). Catalysed by aconitate hydratase: acnA; aconitate hydratase 2 / 2-methylisocitrate dehydratase: BA022_02300. Alternatively: Citrate <=> Isocitrate (R01324, EC 4.2.1.3). Catalysed by aconitate hydratase: acnA; aconitate hydratase 2 / 2-methylisocitrate dehydratase: BA022_02300.
3) Isocitrate => 2-Oxoglutarate. Isocitrate + NADP+ <=> Oxalosuccinate + NADPH + H+ (R01899, EC 1.1.1.42). Catalysed by isocitrate dehydrogenase: BA022_06235, BA022_06250. Then: Oxalosuccinate <=> 2-Oxoglutarate + CO2 (R00268, EC 1.1.1.42). Catalysed by isocitrate dehydrogenase: BA022_06235, BA022_06250. Alternatively: Isocitrate + NADP+ <=> 2-Oxoglutarate + CO2 + NADPH + H+ (R00267, EC 1.1.1.42). Catalysed by isocitrate dehydrogenase: BA022_06235, BA022_06250.

## Reaction sequence 14
1) L-Glutamate => L-Glutamyl 5-phosphate. ATP + L-Glutamate <=> ADP + L-Glutamyl 5-phosphate (R00239, EC 2.7.2.11). Catalysed by glutamate 5-kinase: BA022_10860.
2) L-Glutamyl 5-phosphate => L-Glutamate 5-semialdehyde. L-Glutamate 5-semialdehyde + Orthophosphate + NADP+ <=> L-Glutamyl 5-phosphate + NADPH + H+ (R03313, EC 1.2.1.41). Catalysed by glutamate-5-semialdehyde dehydrogenase: BA022_16280.
3) L-Glutamate 5-semialdehyde => (S)-1-Pyrroline-5-carboxylate. L-Glutamate 5-semialdehyde <=> (S)-1-Pyrroline-5-carboxylate + H2O (R03314). Non-enzymatic.
4) (S)-1-Pyrroline-5-carboxylate => L-Proline. L-Proline + NADP+ <=> (S)-1-Pyrroline-5-carboxylate + NADPH + H+ (R01251, EC 1.5.1.2). Catalysed by pyrroline-5-carboxylate reductase: BA022_13045.

## Reaction sequence 15
1) Carbamoyl phosphate + L-Ornithine => L-Citrulline. Carbamoyl phosphate + L-Ornithine <=> Orthophosphate + L-Citrulline (R01398, EC 2.1.3.3). Catalysed by ornithine carbamoyltransferase: BA022_01550.
2) L-Citrulline + L-Aspartate => N-(L-Arginino)succinate. ATP + L-Citrulline + L-Aspartate <=> AMP + Diphosphate + N-(L-Arginino)succinate (R01954, EC 6.3.4.5). Catalysed by argininosuccinate synthase: BA022_02525.
3) N-(L-Arginino)succinate => L-Arginine + Fumarate. N-(L-Arginino)succinate <=> Fumarate + L-Arginine (R01086, EC 4.3.2.1). Catalysed by argininosuccinate lyase: BA022_00430.

## Reaction sequence 16
1) L-Serine => O-Acetyl-L-serine. L-Serine + Acetyl-CoA <=> O-Acetyl-L-serine + CoA (R00586, EC 2.3.1.30). Catalysed by serine O-acetyltransferase: BA022_09970.
2) O-Acetyl-L-serine + Hydrogen sulfide => L-Cysteine. O-Acetyl-L-serine + Hydrogen sulfide <=> L-Cysteine + Acetate (R00897, EC 2.5.1.47). Catalysed by cysteine synthase: BA022_01400, BA022_17395.

## Reaction sequence 17 (genes listed for only part of it)
1) L-Aspartate => 4-Phospho-L-aspartate. Reaction R00480 (BA022_02790), as in step 1 of reaction sequence 2.
2) 4-Phospho-L-aspartate => L-Aspartate 4-semialdehyde. Reaction R02291 (BA022_00820), as in step 2 of reaction sequence 2.
3) L-Aspartate 4-semialdehyde => L-Homoserine. Reaction R01773 (BA022_00965, BA022_14840), as in step 3 of reaction sequence 7. Alternatively: Reaction R01775 (BA022_00965, BA022_14840), as in step 3 of reaction sequence 7.
4) L-Homoserine => O-Succinyl-L-homoserine. Succinyl-CoA + L-Homoserine <=> CoA + O-Succinyl-L-homoserine (R01777, EC 2.3.1.46). Catalysed by homoserine O-acetyltransferase/O-succinyltransferase: BA022_14990.
5) O-Succinyl-L-homoserine => L-Cystathionine. Reaction R03260. No gene is listed for this step.
6) From the product of step 3: L-Homoserine => O-Phospho-L-homoserine. Reaction R01771 (BA022_00390), as in step 4 of reaction sequence 7.
7) O-Phospho-L-homoserine => L-Cystathionine. Reaction R13363. No gene is listed for this step.
8) L-Cystathionine => L-Homocysteine. L-Cystathionine + H2O <=> L-Homocysteine + Ammonia + Pyruvate (R01286, EC 4.4.1.13). Catalysed by cysteine-S-conjugate beta-lyase: BA022_06095.
9) L-Homocysteine => L-Methionine. 5-Methyltetrahydrofolate + L-Homocysteine <=> Tetrahydrofolate + L-Methionine (R00946, EC 2.1.1.13). Catalysed by 5-methyltetrahydrofolate--homocysteine methyltransferase: BA022_14425. Alternatively: 5-Methyltetrahydropteroyltri-L-glutamate + L-Homocysteine <=> Tetrahydropteroyltri-L-glutamate + L-Methionine (R04405, EC 2.1.1.14). Catalysed by 5-methyltetrahydropteroyltriglutamate--homocysteine methyltransferase: BA022_02805.

## Reaction sequence 18 (genes listed for only part of it)
1) Pyruvate => (R)-2-Methylmalate. Reaction R07399. No gene is listed for this step.
2) (R)-2-Methylmalate => 2-Methylmaleate. (R)-2-Methylmalate <=> 2-Methylmaleate + H2O (R03896, EC 4.2.1.35). Catalysed by 3-isopropylmalate/(R)-2-methylmalate dehydratase large subunit: BA022_00850; 3-isopropylmalate/(R)-2-methylmalate dehydratase small subunit: BA022_00835.
3) 2-Methylmaleate => D-erythro-3-Methylmalate. 2-Methylmaleate + H2O <=> D-erythro-3-Methylmalate (R03898, EC 4.2.1.35). Catalysed by 3-isopropylmalate/(R)-2-methylmalate dehydratase large subunit: BA022_00850; 3-isopropylmalate/(R)-2-methylmalate dehydratase small subunit: BA022_00835.
4) D-erythro-3-Methylmalate => 2-Oxobutanoate. 2-Oxobutanoate + CO2 + NADH + H+ <=> D-erythro-3-Methylmalate + NAD+ (R00994, EC 1.1.1.85). Catalysed by 3-isopropylmalate dehydrogenase: BA022_00830.

## Reaction sequence 19 (genes listed for only part of it)
1) D-Ribulose 5-phosphate + Formaldehyde <=> D-arabino-Hex-3-ulose 6-phosphate. Reaction R05338. No gene is listed for this step.
2) D-arabino-Hex-3-ulose 6-phosphate <=> D-Fructose 6-phosphate. Reaction R05339. No gene is listed for this step.
3) D-Fructose 6-phosphate <=> D-Fructose 1,6-bisphosphate. ATP + D-Fructose 6-phosphate <=> ADP + D-Fructose 1,6-bisphosphate (R00756, EC 2.7.1.11). Catalysed by ATP-dependent phosphofructokinase / diphosphate-dependent phosphofructokinase: BA022_00685.
4) D-Fructose 1,6-bisphosphate <=> D-Glyceraldehyde 3-phosphate. D-Fructose 1,6-bisphosphate <=> Glycerone phosphate + D-Glyceraldehyde 3-phosphate (R01068, EC 4.1.2.13). Catalysed by fructose-bisphosphate aldolase, class II: BA022_16070.

## Further reactions
  L-2-Amino-6-oxoheptanedioate => meso-2,6-Diaminoheptanedioate. meso-2,6-Diaminoheptanedioate + NADP+ + H2O <=> L-2-Amino-6-oxoheptanedioate + Ammonia + NADPH + H+ (R02755, EC 1.4.1.16). Catalysed by diaminopimelate dehydrogenase: BA022_02455.
  L-Threonine => 2-Oxobutanoate. L-Threonine <=> 2-Oxobutanoate + Ammonia (R00996, EC 4.3.1.19). Catalysed by threonine dehydratase: BA022_11425, BA022_14440, BA022_16775.
  L-Methionine => S-Adenosyl-L-methionine. Orthophosphate + Diphosphate + S-Adenosyl-L-methionine <=> ATP + L-Methionine + H2O (R00177, EC 2.5.1.6). Catalysed by S-adenosylmethionine synthetase: BA022_11305.
  S-Adenosyl-L-homocysteine => S-Ribosyl-L-homocysteine. S-Adenosyl-L-homocysteine + H2O <=> S-Ribosyl-L-homocysteine + Adenine (R00194, EC 3.2.2.9). Catalysed by adenosylhomocysteine nucleosidase: BA022_16100.
  L-Arginine => L-Ornithine + Urea. L-Arginine + H2O <=> L-Ornithine + Urea (R00551, EC 3.5.3.1). Catalysed by arginase: BA022_13695.
  Prephenate => L-Arogenate. Oxaloacetate + L-Arogenate <=> L-Aspartate + Prephenate (R01731, EC 2.6.1.57). Catalysed by aromatic-amino-acid transaminase: BA022_05925.
  L-Arogenate => L-Phenylalanine. L-Arogenate <=> L-Phenylalanine + H2O + CO2 (R00691, EC 4.2.1.51). Catalysed by chorismate mutase / prephenate dehydratase: BA022_07020.
  D-Ribose 5-phosphate => 5-Phospho-alpha-D-ribose 1-diphosphate. ATP + D-Ribose 5-phosphate <=> AMP + 5-Phospho-alpha-D-ribose 1-diphosphate (R01049, EC 2.7.6.1). Catalysed by ribose-phosphate pyrophosphokinase: BA022_10610.
  3-Methyl-2-oxobutanoic acid => alpha-Isopropylmalate. alpha-Isopropylmalate + CoA <=> Acetyl-CoA + 3-Methyl-2-oxobutanoic acid + H2O (R01213, EC 2.3.3.13). Catalysed by 2-isopropylmalate synthase: BA022_03490, BA022_03495.
  alpha-Isopropylmalate => (2R,3S)-3-Isopropylmalate. (2R,3S)-3-Isopropylmalate <=> alpha-Isopropylmalate (R10170, EC 4.2.1.33). Catalysed by 3-isopropylmalate/(R)-2-methylmalate dehydratase large subunit: BA022_00850; 3-isopropylmalate/(R)-2-methylmalate dehydratase small subunit: BA022_00835.
  (2R,3S)-3-Isopropylmalate => 4-Methyl-2-oxopentanoate. (2R,3S)-3-Isopropylmalate + NAD+ <=> 4-Methyl-2-oxopentanoate + CO2 + NADH + H+ (R10052, EC 1.1.1.85). Catalysed by 3-isopropylmalate dehydrogenase: BA022_00830.
  L-Aspartate <=> Oxaloacetate. L-Aspartate + 2-Oxoglutarate <=> Oxaloacetate + L-Glutamate (R00355, EC 2.6.1.1). Catalysed by aspartate aminotransferase: BA022_14370.
  L-Glutamate => L-Glutamine. ATP + L-Glutamate + Ammonia <=> ADP + Orthophosphate + L-Glutamine (R00253, EC 6.3.1.2). Catalysed by glutamine synthetase: BA022_09190.
  L-Glutamine => L-Glutamate. 2 L-Glutamate + NADP+ <=> L-Glutamine + 2-Oxoglutarate + NADPH + H+ (R00114, EC 1.4.1.13). Catalysed by glutamate synthase (NADPH) large chain: BA022_11185; glutamate synthase (NADPH) small chain: gltD (BA022_11180).
  Glycine <=> L-Serine. 5,10-Methylenetetrahydrofolate + Glycine + H2O <=> Tetrahydrofolate + L-Serine (R00945, EC 2.1.2.1). Catalysed by glycine hydroxymethyltransferase: glyA (BA022_03000).
  L-Serine => Pyruvate. L-Serine <=> Pyruvate + Ammonia (R00220, EC 4.3.1.17, 4.3.1.19). Catalysed by L-serine dehydratase: BA022_14375; threonine dehydratase: BA022_11425, BA022_14440, BA022_16775.
  L-Ornithine => L-Proline. L-Ornithine <=> L-Proline + Ammonia (R00671, EC 4.3.1.12). Catalysed by ornithine cyclodeaminase: BA022_11910.
  2-Oxoglutarate <=> L-Glutamate. L-Alanine + 2-Oxoglutarate <=> Pyruvate + L-Glutamate (R00258, EC 2.6.1.2). Catalysed by alanine-synthesizing transaminase: BA022_00960.
  (S)-1-Pyrroline-5-carboxylate => L-Proline. L-Proline + NAD+ <=> (S)-1-Pyrroline-5-carboxylate + NADH + H+ (R01248, EC 1.5.1.2). Catalysed by pyrroline-5-carboxylate reductase: BA022_13045.
  O-Phospho-L-serine => L-Cysteine. O-Phospho-L-serine + Hydrogen sulfide <=> L-Cysteine + Orthophosphate (R07274, EC 2.5.1.47). Catalysed by cysteine synthase: BA022_01400, BA022_17395.
  L-Phenylalanine => L-Tyrosine. Tetrahydrobiopterin + L-Phenylalanine + Oxygen <=> Dihydrobiopterin + L-Tyrosine + H2O (R01795, EC 1.14.16.1). Catalysed by phenylalanine-4-hydroxylase: BA022_12250.
  O-Acetyl-L-serine => S-Sulfo-L-cysteine. O-Acetyl-L-serine + Thiosulfate <=> S-Sulfo-L-cysteine + Acetate (R03132, EC 2.5.1.144). Catalysed by S-sulfo-L-cysteine synthase (O-acetyl-L-serine-dependent): BA022_01765.
  L-Histidinol => L-Histidine. L-Histidinol + 2 NAD+ + H2O <=> L-Histidine + 2 NADH + 2 H+ (R01158, EC 1.1.1.23). Catalysed by histidinol dehydrogenase: BA022_11095.
  L-Leucine <=> 4-Methyl-2-oxopentanoate. L-Leucine + 2-Oxoglutarate <=> 4-Methyl-2-oxopentanoate + L-Glutamate (R01090, EC 2.6.1.42). Catalysed by branched-chain amino acid aminotransferase: BA022_13930.

The pathway described above: Biosynthesis of amino acids - Diaphorobacter nitroreducens
KEGG pathway dpy01230
Class: Pathway map

## Modules complete in this genome
  Lysine biosynthesis, DAP dehydrogenase pathway, aspartate => lysine (M00526)
  Valine/isoleucine biosynthesis, pyruvate => valine / 2-oxobutanoate => isoleucine (M00019)
  Serine biosynthesis, glycerate-3P => serine (M00020)
  Cysteine biosynthesis, serine => cysteine (M00021)
  Shikimate pathway, phosphoenolpyruvate + erythrose-4P => chorismate (M00022)
  Tryptophan biosynthesis, chorismate => tryptophan (M00023)
  Phenylalanine biosynthesis, chorismate => phenylpyruvate => phenylalanine (M00024)
  Tyrosine biosynthesis, chorismate => HPP => tyrosine (M00025)
  Histidine biosynthesis, PRPP => histidine (M00026)
  Ornithine biosynthesis, glutamate => ornithine (M00028)
  Citrate cycle, first carbon oxidation, oxaloacetate => 2-oxoglutarate (M00010)
  Glycolysis, core module involving three-carbon compounds (M00002)
  PRPP biosynthesis, ribose-5P => PRPP (M00005)
  Pentose phosphate pathway, non-oxidative phase, fructose-6P => ribose-5P (M00007)
  Proline biosynthesis, glutamate => proline (M00015)
  Lysine biosynthesis, succinyl-DAP pathway, aspartate => lysine (M00016)
  Threonine biosynthesis, aspartate => homoserine => threonine (M00018)
  Isoleucine biosynthesis, threonine => 2-oxobutanoate => isoleucine (M00570)
  Leucine biosynthesis, 2-oxoisovalerate => 2-oxoisocaproate (M00432)
  Arginine biosynthesis, ornithine => arginine (M00844)
